AGORA2 Escherichia coli PA32: Aminosugar metabolism
Organism: Escherichia coli PA32
13 reactions and 13 genes.

1. N-Acetylneuraminate lyase (ACNML), EC 4.1.3.3
   N-acetylneuraminate → N-acetyl-D-mannosamine + Pyruvate  (cytosol)
   Genes: ECPA32_RS05915
   Rhea 23299; KEGG R01811; MetaNetX MNXR95296

2. N-Acetyl-D-Mannosamine Kinase (AMANK), EC 2.7.1.60
   N-acetyl-D-mannosamine + ATP → N-acetyl-D-mannosamine 6-phosphate(2-) + ADP + H+  (cytosol)
   Genes: ECPA32_RS05930
   Rhea 25256; KEGG R02705; MetaNetX MNXR95805

3. N-acetylmannosamine 6-phosphate epimerase (AMANAPEr), EC 5.1.3.9
   N-acetyl-D-mannosamine 6-phosphate(2-) ⇌ N-acetyl-D-glucosamine 6-phosphate(2-)  (cytosol)
   Genes: ECPA32_RS05925
   MetaNetX MNXR81674

4. N-Acetylglucosamine-6-Phosphate Deacetylase (AGDC), EC 3.5.1.25
   N-acetyl-D-glucosamine 6-phosphate(2-) + H2O → Acetate + D-Glucosamine 6-phosphate  (cytosol)
   Genes: ECPA32_RS21105
   Rhea 22939; KEGG R02059; MetaNetX MNXR95528

5. Glucosamine-6-Phosphate Deaminase (G6PDA), EC 3.5.99.6
   D-Glucosamine 6-phosphate + H2O → D-Fructose 6-phosphate + Ammonium  (cytosol)
   Genes: ECPA32_RS21100
   Rhea 12175; KEGG R00765; MetaNetX MNXR99905

6. Glutamine-Fructose-6-Phosphate Transaminase (GF6PTA), EC 2.6.1.16
   D-Fructose 6-phosphate + L-glutamine → D-Glucosamine 6-phosphate + L-glutamate  (cytosol)
   Genes: 1005503.3.4577.peg
   MetaNetX MNXR100107

7. UDP-N-acetyl-D-glucosamine 2-epimerase (Hydrolysis) (UAG2EMA), EC 3.2.1.183, 5.1.3.14, 5.1.3.7
   H2O + UDP-N-acetyl-alpha-D-glucosamine(2-) ⇌ N-acetyl-D-mannosamine + H+ + UDP  (cytosol)
   Genes: ECPA32_RS02980
   KEGG R00414; MetaNetX MNXR105025

8. UDP-N-Acetylglucosamine Diphosphorylase (UAGDP), EC 2.7.7.23
   N-Acetyl-D-glucosamine 1-phosphate + H+ + UTP → Diphosphate + UDP-N-acetyl-alpha-D-glucosamine(2-)  (cytosol)
   Genes: 1005503.3.4578_5_4.peg
   MetaNetX MNXR105033

9. UDP-N-acetylglucosamine 2-epimerase (UAG2E), EC 5.1.3.14
   UDP-N-acetyl-alpha-D-glucosamine(2-) ⇌ UDP-N-acetyl-D-mannosamine  (cytosol)
   Genes: ECPA32_RS02980
   MetaNetX MNXR55976

10. UDP-N-acetyl-D-mannosamine oxidoreductase (UACMAMO), EC 1.1.1.336
   H2O + 2 NAD+ + UDP-N-acetyl-D-mannosamine → 3 H+ + 2 NADH + UDP-N-acetyl-D-mannosaminouronate  (cytosol)
   Genes: ECPA32_RS02975
   MetaNetX MNXR55975

11. UDP-N-Acetylglucosamine 4-Epimerase (UAG4E), EC 5.1.3.7
   UDP-N-acetyl-alpha-D-glucosamine(2-) ⇌ UDP-N-acetyl-D-galactosamine(2-)  (cytosol)
   Genes: ECPA32_RS20690 or (ECPA32_RS20690 or ECPA32_RS11810)
   MetaNetX MNXR55978

12. UDP-N-acetylglucosamine acyltransferase (UAGAAT), EC 2.3.1.129
   (R)-3-Hydroxytetradecanoyl-[acyl-carrier protein] + UDP-N-acetyl-alpha-D-glucosamine(2-) ⇌ acyl carrier protein + UDP-3-O-(3-hydroxytetradecanoyl)-N-acetylglucosamine  (cytosol)
   Genes: ECPA32_RS23455
   MetaNetX MNXR38095

13. UDP-N-acetylglucosamine 1-carboxyvinyltransferase (EC 2.5.1.7) (UAGCVT_r)
   Phosphoenolpyruvate + UDP-N-acetyl-alpha-D-glucosamine(2-) ⇌ phosphate + UDP-N-acetyl-3-O-(1-carboxyvinyl)-D-glucosamine  (cytosol)
   Genes: ECPA32_RS06065
   MetaNetX MNXR55980

Genes: ECPA32_RS05915, ECPA32_RS21105, ECPA32_RS05925, ECPA32_RS05930, ECPA32_RS21100, 1005503.3.4577.peg, ECPA32_RS02975, ECPA32_RS02980, ECPA32_RS20690, ECPA32_RS11810, ECPA32_RS23455, ECPA32_RS06065, 1005503.3.4578_5_4.peg